A KEGG organism pathway
Organism: Peptoniphilus sp. GNH (Prokaryotes > Bacteria > other Bacillota > Peptoniphilus)
Projected from a reference pathway through KEGG orthologs, so not all of it need apply to this organism.

## Reaction sequence 1
1. Dimethylallyl diphosphate + Isopentenyl diphosphate <=> Geranyl diphosphate. Dimethylallyl diphosphate + Isopentenyl diphosphate <=> Diphosphate + Geranyl diphosphate (R01658, EC 2.5.1.1). Catalysed by geranylgeranyl diphosphate synthase, type II: LV469_01785.
2. Geranyl diphosphate + Isopentenyl diphosphate <=> trans,trans-Farnesyl diphosphate. Geranyl diphosphate + Isopentenyl diphosphate <=> Diphosphate + trans,trans-Farnesyl diphosphate (R02003, EC 2.5.1.10). Catalysed by geranylgeranyl diphosphate synthase, type II: LV469_01785.
3. trans,trans-Farnesyl diphosphate + Isopentenyl diphosphate <=> Geranylgeranyl diphosphate. trans,trans-Farnesyl diphosphate + Isopentenyl diphosphate <=> Diphosphate + Geranylgeranyl diphosphate (R02061, EC 2.5.1.29). Catalysed by geranylgeranyl diphosphate synthase, type II: LV469_01785.

## Reaction sequence 2 (genes listed for only part of it)
1. D-Glyceraldehyde 3-phosphate + Pyruvate <=> 1-Deoxy-D-xylulose 5-phosphate. Reaction R05636. No gene is listed for this step.
2. 1-Deoxy-D-xylulose 5-phosphate <=> 2-C-Methyl-D-erythritol 4-phosphate. Reaction R05688. No gene is listed for this step.
3. 2-C-Methyl-D-erythritol 4-phosphate <=> 4-(Cytidine 5'-diphospho)-2-C-methyl-D-erythritol. 2-C-Methyl-D-erythritol 4-phosphate + CTP <=> 4-(Cytidine 5'-diphospho)-2-C-methyl-D-erythritol + Diphosphate (R05633, EC 2.7.7.60). Catalysed by 2-C-methyl-D-erythritol 4-phosphate cytidylyltransferase: ispD (LV469_02435).
4. 4-(Cytidine 5'-diphospho)-2-C-methyl-D-erythritol <=> 2-Phospho-4-(cytidine 5'-diphospho)-2-C-methyl-D-erythritol. 4-(Cytidine 5'-diphospho)-2-C-methyl-D-erythritol + ATP <=> 2-Phospho-4-(cytidine 5'-diphospho)-2-C-methyl-D-erythritol + ADP (R05634, EC 2.7.1.148). Catalysed by 4-diphosphocytidyl-2-C-methyl-D-erythritol kinase: ispE (LV469_05500).
5. 2-Phospho-4-(cytidine 5'-diphospho)-2-C-methyl-D-erythritol <=> 2-C-Methyl-D-erythritol 2,4-cyclodiphosphate. 2-Phospho-4-(cytidine 5'-diphospho)-2-C-methyl-D-erythritol <=> 2-C-Methyl-D-erythritol 2,4-cyclodiphosphate + CMP (R05637, EC 4.6.1.12). Catalysed by 2-C-methyl-D-erythritol 2,4-cyclodiphosphate synthase: ispF (LV469_02430).
6. 2-C-Methyl-D-erythritol 2,4-cyclodiphosphate <=> 1-Hydroxy-2-methyl-2-butenyl 4-diphosphate. 2-C-Methyl-D-erythritol 2,4-cyclodiphosphate + 2 Reduced ferredoxin <=> 1-Hydroxy-2-methyl-2-butenyl 4-diphosphate + H2O + 2 Oxidized ferredoxin (R08689, EC 1.17.7.1). Catalysed by (E)-4-hydroxy-3-methylbut-2-enyl-diphosphate synthase: ispG (LV469_01135). Alternatively: 1-Hydroxy-2-methyl-2-butenyl 4-diphosphate + H2O + Oxidized flavodoxin <=> 2-C-Methyl-D-erythritol 2,4-cyclodiphosphate + Reduced flavodoxin (R10859, EC 1.17.7.3). Catalysed by (E)-4-hydroxy-3-methylbut-2-enyl-diphosphate synthase: ispG.
7. 1-Hydroxy-2-methyl-2-butenyl 4-diphosphate <=> Isopentenyl diphosphate. 1-Hydroxy-2-methyl-2-butenyl 4-diphosphate + 2 Reduced ferredoxin + 2 H+ <=> Isopentenyl diphosphate + 2 Oxidized ferredoxin + H2O (R05884, EC 1.17.7.4). Catalysed by 4-hydroxy-3-methylbut-2-en-1-yl diphosphate reductase: LV469_01855.
8. Isopentenyl diphosphate <=> Dimethylallyl diphosphate (R01123, EC 5.3.3.2). Catalysed by isopentenyl-diphosphate Delta-isomerase: fni (LV469_01015).

## Further reactions
- Acetyl-CoA <=> Acetoacetyl-CoA. 2 Acetyl-CoA <=> CoA + Acetoacetyl-CoA (R00238, EC 2.3.1.9). Catalysed by acetyl-CoA C-acetyltransferase: LV469_06310.
- 3-Methyl-2-oxobutanoic acid <=> L-Valine. L-Valine + 2-Oxoglutarate <=> 3-Methyl-2-oxobutanoic acid + L-Glutamate (R01214, EC 2.6.1.42). Catalysed by branched-chain amino acid aminotransferase: LV469_03540.
- (S)-3-Methyl-2-oxopentanoic acid <=> L-Isoleucine. L-Isoleucine + 2-Oxoglutarate <=> (S)-3-Methyl-2-oxopentanoic acid + L-Glutamate (R02199, EC 2.6.1.42). Catalysed by branched-chain amino acid aminotransferase: LV469_03540.
- 2-Phosphoglycolate <=> Glycolate. 2-Phosphoglycolate + H2O <=> Glycolate + Orthophosphate (R01334, EC 3.1.3.18). Catalysed by phosphoglycolate phosphatase: LV469_06615.
- Glycolate + Oxygen <=> Glyoxylate + Hydrogen peroxide (R00475, EC 1.1.3.15). Catalysed by glycolate dehydrogenase FAD-linked subunit: LV469_03905.
- Riboflavin <=> FMN. ATP + Riboflavin <=> ADP + FMN (R00549, EC 2.7.1.26). Catalysed by riboflavin kinase / FMN adenylyltransferase: LV469_01180.
- FMN <=> FAD. ATP + FMN <=> Diphosphate + FAD (R00161, EC 2.7.7.2). Catalysed by riboflavin kinase / FMN adenylyltransferase: LV469_01180.
- Precorrin 2 <=> Sirohydrochlorin. Precorrin 2 + NAD+ <=> Sirohydrochlorin + NADH + H+ (R03947, EC 1.3.1.76). Catalysed by precorrin-2 dehydrogenase: LV469_07600.
- Anthraniloyl-CoA <=> 2-Methylquinolin-4-ol. Anthraniloyl-CoA + 2 Malonyl-CoA <=> 2-Methylquinolin-4-ol + 3 CO2 + 3 CoA (R12049, EC 2.3.1.-). Catalysed by acyl carrier protein: acpP (LV469_02590).
- L-Methionine <=> S-Adenosyl-L-methionine. Orthophosphate + Diphosphate + S-Adenosyl-L-methionine <=> ATP + L-Methionine + H2O (R00177, EC 2.5.1.6). Catalysed by S-adenosylmethionine synthetase: metK (LV469_03675), LV469_05325, LV469_06050.
- Ammonia <=> L-Glutamine. ATP + L-Glutamate + Ammonia <=> ADP + Orthophosphate + L-Glutamine (R00253, EC 6.3.1.2). Catalysed by glutamine synthetase: LV469_07270.
- Carbamoyl phosphate <=> L-Citrulline. Carbamoyl phosphate + L-Ornithine <=> Orthophosphate + L-Citrulline (R01398, EC 2.1.3.3). Catalysed by ornithine carbamoyltransferase: argF (LV469_03580).
- Phenylpyruvate <=> L-Phenylalanine. L-Phenylalanine + 2-Oxoglutarate <=> Phenylpyruvate + L-Glutamate (R00694, EC 2.6.1.1). Catalysed by aspartate aminotransferase: LV469_06885.
- trans,trans-Farnesyl diphosphate <=> di-trans,poly-cis-Undecaprenyl diphosphate. trans,trans-Farnesyl diphosphate + 8 Isopentenyl diphosphate <=> di-trans,poly-cis-Undecaprenyl diphosphate + 8 Diphosphate (R06447, EC 2.5.1.31). Catalysed by undecaprenyl diphosphate synthase: LV469_01120.
- Malonyl-CoA <=> Dodecanoyl-[acyl-carrier protein]. Malonyl-CoA + Acetyl-CoA <=> Dodecanoyl-[acyl-carrier protein] (R11671). Catalysed by 3-oxoacyl-[acyl-carrier protein] reductase: fabG (LV469_06960).
- L-Aspartate <=> Oxaloacetate. L-Aspartate + 2-Oxoglutarate <=> Oxaloacetate + L-Glutamate (R00355, EC 2.6.1.1). Catalysed by aspartate aminotransferase: LV469_06885.
- Pyruvate <=> Phosphoenolpyruvate. ATP + Pyruvate + H2O <=> AMP + Phosphoenolpyruvate + Orthophosphate (R00199, EC 2.7.9.2). Catalysed by pyruvate, water dikinase: ppsA (LV469_08315).
- Pyruvate <=> Phosphoenolpyruvate. ATP + Pyruvate <=> ADP + Phosphoenolpyruvate (R00200, EC 2.7.1.40). Catalysed by pyruvate kinase: pyk (LV469_07260).
- Pyruvate <=> Acetyl-CoA. 2 Reduced ferredoxin + Acetyl-CoA + CO2 + 2 H+ <=> 2 Oxidized ferredoxin + Pyruvate + CoA (R01196, EC 1.2.7.1, 1.2.7.11). Catalysed by 2-oxoglutarate/2-oxoacid ferredoxin oxidoreductase subunit alpha: LV469_04335; 2-oxoglutarate/2-oxoacid ferredoxin oxidoreductase subunit beta: LV469_04330; pyruvate-ferredoxin/flavodoxin oxidoreductase: nifJ (LV469_08705).
- L-Tyrosine <=> 3-(4-Hydroxyphenyl)pyruvate. L-Tyrosine + 2-Oxoglutarate <=> 3-(4-Hydroxyphenyl)pyruvate + L-Glutamate (R00734, EC 2.6.1.1). Catalysed by aspartate aminotransferase: LV469_06885.
- Dimethylallyl diphosphate <=> tRNA containing 6-isopentenyladenosine. Dimethylallyl diphosphate + tRNA adenine <=> Diphosphate + tRNA containing 6-isopentenyladenosine (R01122, EC 2.5.1.75). Catalysed by tRNA dimethylallyltransferase: miaA (LV469_01215).
- Dimethylallyl diphosphate <=> 1-Hydroxy-2-methyl-2-butenyl 4-diphosphate. Dimethylallyl diphosphate + 2 Oxidized ferredoxin + H2O <=> 1-Hydroxy-2-methyl-2-butenyl 4-diphosphate + 2 Reduced ferredoxin + 2 H+ (R08210, EC 1.17.7.4). Catalysed by 4-hydroxy-3-methylbut-2-en-1-yl diphosphate reductase: LV469_01855.
- 2-Oxoglutarate <=> Succinyl-CoA. 2 Reduced ferredoxin + Succinyl-CoA + CO2 + 2 H+ <=> 2 Oxidized ferredoxin + 2-Oxoglutarate + CoA (R01197, EC 1.2.7.11, 1.2.7.3). Catalysed by 2-oxoglutarate/2-oxoacid ferredoxin oxidoreductase subunit alpha: LV469_04335; 2-oxoglutarate/2-oxoacid ferredoxin oxidoreductase subunit beta: LV469_04330; 2-oxoglutarate ferredoxin oxidoreductase subunit delta: LV469_04340.
- Heme <=> Heme O. Heme + H2O + trans,trans-Farnesyl diphosphate <=> Heme O + Diphosphate (R07411, EC 2.5.1.141). Catalysed by heme o synthase: LV469_00765.
- 3-Phospho-D-glycerate <=> 3-Phospho-D-glyceroyl phosphate. ATP + 3-Phospho-D-glycerate <=> ADP + 3-Phospho-D-glyceroyl phosphate (R01512, EC 2.7.2.3). Catalysed by phosphoglycerate kinase: LV469_07160.
- L-Serine <=> Pyruvate. L-Serine <=> Pyruvate + Ammonia (R00220, EC 4.3.1.17, 4.3.1.19). Catalysed by L-serine dehydratase: sdaAB (LV469_00685), sdaAA (LV469_00690); threonine dehydratase: ilvA (LV469_06225).
- L-Cystathionine <=> L-Homocysteine. L-Cystathionine + H2O <=> L-Homocysteine + Ammonia + Pyruvate (R01286, EC 4.4.1.13). Catalysed by cysteine-S-conjugate beta-lyase: LV469_04400.
- 2-Oxo-5-methylthiopentanoic acid <=> Homomethionine. 2-Oxo-5-methylthiopentanoic acid + L-Amino acid <=> Homomethionine + 2-Oxo acid (R08622, EC 2.6.1.-). Catalysed by branched-chain amino acid aminotransferase: LV469_03540.
- 2-Phospho-D-glycerate <=> Phosphoenolpyruvate. 2-Phospho-D-glycerate <=> Phosphoenolpyruvate + H2O (R00658, EC 4.2.1.11). Catalysed by enolase 1/2/3: eno (LV469_07175).
- 2-Phospho-D-glycerate <=> 3-Phospho-D-glycerate (R01518, EC 5.4.2.12). Catalysed by 2,3-bisphosphoglycerate-independent phosphoglycerate mutase: gpmI (LV469_07170); 2,3-bisphosphoglycerate-independent phosphoglycerate mutase: apgM (LV469_07245).
- Ammonia <=> Carbamoyl phosphate. ATP + Ammonia + HCO3- <=> ADP + Carbamoyl phosphate + H2O (R00150, EC 2.7.2.2). Catalysed by carbamate kinase: arcC (LV469_03560).
- ATP + Glycerol <=> ADP + sn-Glycerol 3-phosphate (R00847, EC 2.7.1.30). Catalysed by glycerol kinase: glpK (LV469_08340).
- Phosphatidate <=> CDP-diacylglycerol. CTP + Phosphatidate <=> Diphosphate + CDP-diacylglycerol (R01799, EC 2.7.7.41). Catalysed by phosphatidate cytidylyltransferase: LV469_01125.
- Phosphatidate <=> 1-Acyl-sn-glycerol 3-phosphate. Phosphatidate + CoA <=> 1-Acyl-sn-glycerol 3-phosphate + Acyl-CoA (R02241, EC 2.3.1.51). Catalysed by 1-acyl-sn-glycerol-3-phosphate acyltransferase: LV469_01850.
- 1,2-Diacyl-sn-glycerol <=> Phosphatidate. ATP + 1,2-Diacyl-sn-glycerol <=> ADP + Phosphatidate (R02240, EC 2.7.1.107). Catalysed by diacylglycerol kinase (ATP): LV469_02050.
- sn-Glycerol 3-phosphate <=> Glycerone phosphate. sn-Glycerol 3-phosphate + NAD+ <=> Glycerone phosphate + NADH + H+ (R00842, EC 1.1.1.94). Catalysed by glycerol-3-phosphate dehydrogenase (NAD(P)+): LV469_02160.
- sn-Glycerol 3-phosphate <=> Glycerone phosphate. sn-Glycerol 3-phosphate + NADP+ <=> Glycerone phosphate + NADPH + H+ (R00844, EC 1.1.1.94). Catalysed by glycerol-3-phosphate dehydrogenase (NAD(P)+): LV469_02160.
- sn-Glycerol 3-phosphate <=> 1-Acyl-sn-glycerol 3-phosphate. Acyl phosphate + sn-Glycerol 3-phosphate <=> 1-Acyl-sn-glycerol 3-phosphate + Orthophosphate (R12241, EC 2.3.1.275). Catalysed by acyl phosphate:glycerol-3-phosphate acyltransferase: plsY (LV469_02165).
- D-Ribulose 5-phosphate <=> D-Xylulose 5-phosphate (R01529, EC 5.1.3.1). Catalysed by ribulose-phosphate 3-epimerase: rpe (LV469_01505).
- D-Fructose 6-phosphate <=> D-Fructose 1,6-bisphosphate. ATP + D-Fructose 6-phosphate <=> ADP + D-Fructose 1,6-bisphosphate (R00756, EC 2.7.1.11). Catalysed by 6-phosphofructokinase 1: pfkA (LV469_07255).
- D-Fructose 1,6-bisphosphate <=> Glycerone phosphate + D-Glyceraldehyde 3-phosphate (R01068, EC 4.1.2.13). Catalysed by fructose-bisphosphate aldolase, class I: LV469_03715.
- D-Glyceraldehyde 3-phosphate <=> Glycerone phosphate (R01015, EC 5.3.1.1). Catalysed by triosephosphate isomerase (TIM): tpiA (LV469_07165).
- D-Glyceraldehyde 3-phosphate <=> 3-Phospho-D-glyceroyl phosphate. D-Glyceraldehyde 3-phosphate + Orthophosphate + NAD+ <=> 3-Phospho-D-glyceroyl phosphate + NADH + H+ (R01061, EC 1.2.1.12). Catalysed by glyceraldehyde 3-phosphate dehydrogenase (phosphorylating): gap (LV469_06250), gap (LV469_07155).
- D-Glyceraldehyde 3-phosphate + D-Fructose 6-phosphate <=> D-Erythrose 4-phosphate + D-Xylulose 5-phosphate. D-Fructose 6-phosphate + D-Glyceraldehyde 3-phosphate <=> D-Erythrose 4-phosphate + D-Xylulose 5-phosphate (R01067, EC 2.2.1.1). Catalysed by transketolase: tkt (LV469_03770).
- D-Glyceraldehyde 3-phosphate + Sedoheptulose 7-phosphate <=> D-Xylulose 5-phosphate + D-Ribose 5-phosphate. Sedoheptulose 7-phosphate + D-Glyceraldehyde 3-phosphate <=> D-Ribose 5-phosphate + D-Xylulose 5-phosphate (R01641, EC 2.2.1.1). Catalysed by transketolase: tkt.
- D-Ribose 5-phosphate <=> 5-Phospho-alpha-D-ribose 1-diphosphate. ATP + D-Ribose 5-phosphate <=> AMP + 5-Phospho-alpha-D-ribose 1-diphosphate (R01049, EC 2.7.6.1). Catalysed by ribose-phosphate pyrophosphokinase: LV469_00700.
- D-Ribose 5-phosphate <=> D-Ribulose 5-phosphate (R01056, EC 5.3.1.6). Catalysed by ribose 5-phosphate isomerase B: rpiB (LV469_06335).
- D-Glyceraldehyde 3-phosphate + Sedoheptulose 7-phosphate <=> D-Erythrose 4-phosphate + D-Fructose 6-phosphate. Sedoheptulose 7-phosphate + D-Glyceraldehyde 3-phosphate <=> D-Erythrose 4-phosphate + D-Fructose 6-phosphate (R08575, EC 2.2.1.2). Catalysed by transaldolase: fsa (LV469_02425).
- D-Fructose 6-phosphate <=> D-Fructose 1,6-bisphosphate. D-Fructose 1,6-bisphosphate + H2O <=> D-Fructose 6-phosphate + Orthophosphate (R00762, EC 3.1.3.11). Catalysed by fructose-1,6-bisphosphatase II: glpX (LV469_02420).
- L-Arginine <=> L-Citrulline. L-Arginine + H2O <=> L-Citrulline + Ammonia (R00552, EC 3.5.3.6). Catalysed by arginine deiminase: LV469_06160.
- D-Glucose 1-phosphate <=> alpha-D-Glucose 6-phosphate (R00959, EC 5.4.2.2). Catalysed by phosphoglucomutase: LV469_01000.
- D-Glucose 1-phosphate <=> D-Glucose 6-phosphate (R08639, EC 5.4.2.2). Catalysed by phosphoglucomutase: LV469_01000.
- L-Threonine <=> Glycine. L-Threonine <=> Glycine + Acetaldehyde (R00751, EC 4.1.2.48). Catalysed by threonine aldolase: LV469_06650.
- L-Threonine <=> 2-Oxobutanoate. L-Threonine <=> 2-Oxobutanoate + Ammonia (R00996, EC 4.3.1.19). Catalysed by threonine dehydratase: ilvA.
- Aminofructose 6-phosphate <=> Iminoerythrose 4-phosphate. Aminofructose 6-phosphate + D-Ribose 5-phosphate <=> Iminoerythrose 4-phosphate + Sedoheptulose 7-phosphate (R06590, EC 2.2.1.1). Catalysed by transketolase: tkt.
- AMP <=> ADP. ATP + AMP <=> 2 ADP (R00127, EC 2.7.4.3). Catalysed by adenylate kinase: LV469_07545.
- IMP <=> 1-(5'-Phosphoribosyl)-5-formamido-4-imidazolecarboxamide. IMP + H2O <=> 1-(5'-Phosphoribosyl)-5-formamido-4-imidazolecarboxamide (R01127, EC 3.5.4.10). Catalysed by phosphoribosylaminoimidazolecarboxamide formyltransferase / IMP cyclohydrolase: purH (LV469_05520).
- IMP <=> Xanthosine 5'-phosphate. IMP + NAD+ + H2O <=> Xanthosine 5'-phosphate + NADH + H+ (R01130, EC 1.1.1.205). Catalysed by IMP dehydrogenase: guaB (LV469_02485).
- Xanthosine 5'-phosphate <=> Xanthine. Xanthosine 5'-phosphate + Diphosphate <=> Xanthine + 5-Phospho-alpha-D-ribose 1-diphosphate (R02142, EC 2.4.2.22, 2.4.2.8). Catalysed by hypoxanthine phosphoribosyltransferase: hpt (LV469_00750), hpt (LV469_08825); xanthine phosphoribosyltransferase: LV469_06430.
- Xanthosine 5'-phosphate <=> Xanthosine. Xanthosine 5'-phosphate + H2O <=> Xanthosine + Orthophosphate (R02719, EC 3.1.3.5). Catalysed by 5'/3'-nucleotidase: surE (LV469_07195).
- Xanthosine <=> Xanthine. Xanthosine + Orthophosphate <=> Xanthine + alpha-D-Ribose 1-phosphate (R02297, EC 2.4.2.1). Catalysed by purine-nucleoside phosphorylase: LV469_01805; purine-nucleoside phosphorylase: deoD (LV469_03695).
- L-Asparagine <=> L-Aspartate. ATP + L-Aspartate + Ammonia <=> AMP + Diphosphate + L-Asparagine (R00483, EC 6.3.1.1). Catalysed by aspartate--ammonia ligase: asnA (LV469_01925).
- (S)-Lactate <=> Pyruvate. (S)-Lactate + NAD+ <=> Pyruvate + NADH + H+ (R00703, EC 1.1.1.27). Catalysed by L-lactate dehydrogenase: LV469_04770.
- 5-Phosphoribosylamine <=> 5-Phospho-alpha-D-ribose 1-diphosphate. 5-Phosphoribosylamine + Diphosphate + L-Glutamate <=> L-Glutamine + 5-Phospho-alpha-D-ribose 1-diphosphate + H2O (R01072, EC 2.4.2.14). Catalysed by amidophosphoribosyltransferase: purF (LV469_05535).
- L-Leucine <=> 4-Methyl-2-oxopentanoate. L-Leucine + 2-Oxoglutarate <=> 4-Methyl-2-oxopentanoate + L-Glutamate (R01090, EC 2.6.1.42). Catalysed by branched-chain amino acid aminotransferase: LV469_03540.
- Butanoyl-CoA <=> Crotonoyl-CoA. Butanoyl-CoA + FAD <=> FADH2 + Crotonoyl-CoA (R01175, EC 1.3.8.1). Catalysed by butyryl-CoA dehydrogenase: LV469_02755, LV469_08095.
- (S)-3-Hydroxybutanoyl-CoA <=> Crotonoyl-CoA. (S)-3-Hydroxybutanoyl-CoA <=> Crotonoyl-CoA + H2O (R03026, EC 4.2.1.150). Catalysed by short-chain-enoyl-CoA hydratase: LV469_06305.
- (S)-2-Methylbutanoyl-CoA <=> 2-Methylbut-2-enoyl-CoA. (S)-2-Methylbutanoyl-CoA + Acceptor <=> 2-Methylbut-2-enoyl-CoA + Reduced acceptor (R03172, EC 1.3.8.1). Catalysed by butyryl-CoA dehydrogenase: LV469_02755, LV469_08095.
- 5-Phosphoribosylamine <=> 5'-Phosphoribosylglycinamide. ATP + 5-Phosphoribosylamine + Glycine <=> ADP + Orthophosphate + 5'-Phosphoribosylglycinamide (R04144, EC 6.3.4.13). Catalysed by phosphoribosylamine---glycine ligase: purD (LV469_05515).
- 5'-Phosphoribosylglycinamide <=> 5'-Phosphoribosyl-N-formylglycinamide. 10-Formyltetrahydrofolate + 5'-Phosphoribosylglycinamide <=> Tetrahydrofolate + 5'-Phosphoribosyl-N-formylglycinamide (R04325, EC 2.1.2.2). Catalysed by phosphoribosylglycinamide formyltransferase 1: purN (LV469_05525).
- 5'-Phosphoribosyl-N-formylglycinamide <=> 2-(Formamido)-N1-(5'-phosphoribosyl)acetamidine. ATP + 5'-Phosphoribosyl-N-formylglycinamide + L-Glutamine + H2O <=> ADP + Orthophosphate + 2-(Formamido)-N1-(5'-phosphoribosyl)acetamidine + L-Glutamate (R04463, EC 6.3.5.3). Catalysed by phosphoribosylformylglycinamidine synthase: LV469_05540.
- 2-(Formamido)-N1-(5'-phosphoribosyl)acetamidine <=> Aminoimidazole ribotide. ATP + 2-(Formamido)-N1-(5'-phosphoribosyl)acetamidine <=> ADP + Orthophosphate + Aminoimidazole ribotide (R04208, EC 6.3.3.1). Catalysed by phosphoribosylformylglycinamidine cyclo-ligase: purM (LV469_05530).
- Aminoimidazole ribotide <=> 5-Carboxyamino-1-(5-phospho-D-ribosyl)imidazole. ATP + Aminoimidazole ribotide + HCO3- <=> ADP + Orthophosphate + 5-Carboxyamino-1-(5-phospho-D-ribosyl)imidazole (R07404, EC 6.3.4.18). Catalysed by 5-(carboxyamino)imidazole ribonucleotide synthase: LV469_05545.
- 5-Carboxyamino-1-(5-phospho-D-ribosyl)imidazole <=> 1-(5-Phospho-D-ribosyl)-5-amino-4-imidazolecarboxylate (R07405, EC 5.4.99.18). Catalysed by 5-(carboxyamino)imidazole ribonucleotide mutase: purE (LV469_05550).
- 1-(5-Phospho-D-ribosyl)-5-amino-4-imidazolecarboxylate <=> 1-(5'-Phosphoribosyl)-5-amino-4-(N-succinocarboxamide)-imidazole. ATP + 1-(5-Phospho-D-ribosyl)-5-amino-4-imidazolecarboxylate + L-Aspartate <=> ADP + Orthophosphate + 1-(5'-Phosphoribosyl)-5-amino-4-(N-succinocarboxamide)-imidazole (R04591, EC 6.3.2.6). Catalysed by phosphoribosylaminoimidazole-succinocarboxamide synthase: LV469_05555.
- 1-(5'-Phosphoribosyl)-5-amino-4-imidazolecarboxamide <=> 1-(5'-Phosphoribosyl)-5-formamido-4-imidazolecarboxamide. 10-Formyltetrahydrofolate + 1-(5'-Phosphoribosyl)-5-amino-4-imidazolecarboxamide <=> Tetrahydrofolate + 1-(5'-Phosphoribosyl)-5-formamido-4-imidazolecarboxamide (R04560, EC 2.1.2.3). Catalysed by phosphoribosylaminoimidazolecarboxamide formyltransferase / IMP cyclohydrolase: purH.

## Other genes on the map
- plsX (LV469_02595): phosphate acyltransferase PlsX [K03621; EC 2.3.1.274]
- LV469_03565: fused N-dimethylarginine dimethylaminohydrolase/saccharopine dehydrogenase domain-containing protein [K28013; EC 4.3.1.12]
- LV469_03570: hypothetical protein [K28013; EC 4.3.1.12]

Name of this pathway: Biosynthesis of secondary metabolites - Peptoniphilus sp. GNH
KEGG pathway amei01110
Class: Pathway map

## Modules complete in this genome
- C10-C20 isoprenoid biosynthesis, bacteria (M00364)
